# Metabolic pathways - Lancefieldella parvula (part 3 of 3)
KEGG pathway apv01100
Organism: Lancefieldella parvula (Prokaryotes > Bacteria > Actinomycetota > Lancefieldella)
Derived from the reference map by orthology, which does not show that the pathway is active here.

[Further reactions]
* D-Fructose 1-phosphate <=> D-Fructose 1,6-bisphosphate. ATP + D-Fructose 1-phosphate <=> ADP + D-Fructose 1,6-bisphosphate (R13203, EC 2.7.1.56). Catalysed by 1-phosphofructokinase: Apar_0599, Apar_1252.
* D-Mannose <=> D-Mannose 6-phosphate. Protein N(pi)-phospho-L-histidine + D-Mannose <=> Protein histidine + D-Mannose 6-phosphate (R02630, EC 2.7.1.191). Catalysed by mannose PTS system EIIAB component: Apar_0464; mannose PTS system EIIC component: Apar_0465, Apar_1315; mannose PTS system EIID component: Apar_0466.
* D-Fructose <=> D-Fructose 1-phosphate. Protein N(pi)-phospho-L-histidine + D-Fructose <=> Protein histidine + D-Fructose 1-phosphate (R03232, EC 2.7.1.202). Catalysed by fructose PTS system EIIA component: Apar_1119; fructose PTS system EIIBC or EIIC component: Apar_0321.
* alpha-D-Glucose <=> beta-D-Glucose (R01602, EC 5.1.3.3). Catalysed by aldose 1-epimerase: Apar_0818.
* beta-D-Glucose <=> beta-D-Glucose 6-phosphate. ATP + beta-D-Glucose <=> ADP + beta-D-Glucose 6-phosphate (R01600, EC 2.7.1.2). Catalysed by glucokinase: Apar_0320, Apar_0928.
* alpha-D-Glucose 6-phosphate <=> alpha-D-Glucose. Protein N(pi)-phospho-L-histidine + D-Glucose <=> Protein histidine + alpha-D-Glucose 6-phosphate (R02738, EC 2.7.1.199). Catalysed by sugar PTS system EIIA component: Apar_0904, Apar_1077.
* CTP <=> CMP. CTP + H2O <=> CMP + Diphosphate (R00515, EC 3.6.1.-). Catalysed by nucleoside triphosphate pyrophosphatase: Apar_0649.
* Cytidine <=> Uridine. Cytidine + H2O <=> Uridine + Ammonia (R01878, EC 3.5.4.5). Catalysed by cytidine deaminase: Apar_0146.
* Uracil <=> Pseudouridine 5'-phosphate. Uracil + D-Ribose 5-phosphate <=> Pseudouridine 5'-phosphate + H2O (R01055, EC 4.2.1.70). Catalysed by pseudouridylate synthase: Apar_0138.
* Cytidine <=> Cytosine. Cytidine + Orthophosphate <=> Cytosine + alpha-D-Ribose 1-phosphate (R02296, EC 2.4.2.2). Catalysed by pyrimidine-nucleoside phosphorylase: Apar_0147.
* CDP <=> CMP. ATP + CMP <=> ADP + CDP (R00512, EC 2.7.4.25). Catalysed by pantoate ligase / CMP/dCMP kinase: Apar_0725.
* dCTP <=> dUTP. dCTP + H2O <=> dUTP + Ammonia (R02325, EC 3.5.4.13). Catalysed by dCTP deaminase: Apar_0993.
* dUDP <=> dUMP. ATP + dUMP <=> ADP + dUDP (R02098, EC 2.7.4.9). Catalysed by dTMP kinase: Apar_1092.
* dUTP <=> UTP. UTP + Formate <=> dUTP + CO2 + H2O (R11635, EC 1.1.98.6). Catalysed by ribonucleoside-triphosphate reductase (formate): Apar_1124.
* CTP <=> dCTP. CTP + Formate <=> dCTP + CO2 + H2O (R11636, EC 1.1.98.6). Catalysed by ribonucleoside-triphosphate reductase (formate): Apar_1124.
* L-Serine <=> Dehydroalanine. L-Serine <=> Dehydroalanine + H2O (R00590, EC 4.3.1.17). Catalysed by L-serine dehydratase: Apar_0503.
* alpha-D-Ribose 1-phosphate <=> D-Ribose 5-phosphate (R01057, EC 5.4.2.2, 5.4.2.7). Catalysed by phosphoglucomutase: Apar_1013; phosphopentomutase: Apar_0140.
* UMP <=> UTP. UTP + H2O <=> UMP + Diphosphate (R00662, EC 3.6.1.-). Catalysed by nucleoside triphosphate pyrophosphatase: Apar_0649.
* UMP <=> Uracil. UMP + Diphosphate <=> Uracil + 5-Phospho-alpha-D-ribose 1-diphosphate (R00966, EC 2.4.2.9). Catalysed by uracil phosphoribosyltransferase: Apar_1306; pyrimidine operon attenuation protein / uracil phosphoribosyltransferase: Apar_0815.
* Thiamin diphosphate <=> Thiamin monophosphate. Thiamin diphosphate + H2O <=> Thiamin monophosphate + Orthophosphate (R00615, EC 3.6.1.-). Catalysed by ribosome biogenesis GTPase / thiamine phosphate phosphatase: Apar_1037.
* Thiamin diphosphate <=> Thiamin triphosphate. Thiamin diphosphate + ADP <=> Thiamin triphosphate + AMP (R11319, EC 2.7.4.3). Catalysed by adenylate kinase: Apar_1140.
* UDP-N-acetylmuramoyl-L-alanyl-gamma-D-glutamyl-meso-2,6-diaminopimelate <=> UDP-N-acetylmuramoyl-L-alanyl-D-glutamyl-6-carboxy-L-lysyl-D-alanyl-D-alanine. ATP + UDP-N-acetylmuramoyl-L-alanyl-gamma-D-glutamyl-meso-2,6-diaminopimelate + D-Alanyl-D-alanine <=> ADP + Orthophosphate + UDP-N-acetylmuramoyl-L-alanyl-D-glutamyl-6-carboxy-L-lysyl-D-alanyl-D-alanine (R04617, EC 6.3.2.10). Catalysed by UDP-N-acetylmuramoyl-tripeptide--D-alanyl-D-alanine ligase: Apar_0481.
* UDP-N-acetylmuramoyl-L-alanyl-D-glutamyl-6-carboxy-L-lysyl-D-alanyl-D-alanine <=> Undecaprenyl-diphospho-N-acetylmuramoyl-L-alanyl-D-glutamyl-meso-2,6-diaminopimeloyl-D-alanyl-D-alanine. UDP-N-acetylmuramoyl-L-alanyl-D-glutamyl-6-carboxy-L-lysyl-D-alanyl-D-alanine + di-trans,poly-cis-Undecaprenyl phosphate <=> UMP + Undecaprenyl-diphospho-N-acetylmuramoyl-L-alanyl-D-glutamyl-meso-2,6-diaminopimeloyl-D-alanyl-D-alanine (R05630, EC 2.7.8.13). Catalysed by phospho-N-acetylmuramoyl-pentapeptide-transferase: Apar_0482.
* Undecaprenyl-diphospho-N-acetylmuramoyl-L-alanyl-D-glutamyl-meso-2,6-diaminopimeloyl-D-alanyl-D-alanine <=> Undecaprenyl-diphospho-N-acetylmuramoyl-(N-acetylglucosamine)-L-alanyl-D-glutamyl-meso-2,6-diaminopimeloyl-D-alanyl-D-alanine. Undecaprenyl-diphospho-N-acetylmuramoyl-L-alanyl-D-glutamyl-meso-2,6-diaminopimeloyl-D-alanyl-D-alanine + UDP-N-acetyl-alpha-D-glucosamine <=> Undecaprenyl-diphospho-N-acetylmuramoyl-(N-acetylglucosamine)-L-alanyl-D-glutamyl-meso-2,6-diaminopimeloyl-D-alanyl-D-alanine + UDP (R05032, EC 2.4.1.227). Catalysed by UDP-N-acetylglucosamine--N-acetylmuramyl-(pentapeptide) pyrophosphoryl-undecaprenol N-acetylglucosamine transferase: Apar_0485.
* alpha,alpha'-Trehalose 6-phosphate <=> D-Glucose. H2O + alpha,alpha'-Trehalose 6-phosphate <=> D-Glucose + D-Glucose 6-phosphate (R00837, EC 3.2.1.93). Catalysed by trehalose-6-phosphate hydrolase: Apar_1336.
* 1,3-beta-D-Glucan <=> D-Glucose. 1,3-beta-D-Glucan + H2O <=> D-Glucose + 1,3-beta-D-Glucan (R00308, EC 3.2.1.58). Catalysed by glucan 1,3-beta-glucosidase: Apar_1088.
* Nicotinate D-ribonucleotide <=> Nicotinate. Nicotinate D-ribonucleotide + Diphosphate + ADP + Orthophosphate <=> Nicotinate + 5-Phospho-alpha-D-ribose 1-diphosphate + ATP + H2O + H+ (R01724, EC 6.3.4.21). Catalysed by nicotinate phosphoribosyltransferase: Apar_0528.
* Nicotinate D-ribonucleoside <=> Nicotinate. Nicotinate D-ribonucleoside + Orthophosphate <=> Nicotinate + alpha-D-Ribose 1-phosphate + H+ (R02295, EC 2.4.2.1). Catalysed by purine-nucleoside phosphorylase: Apar_0977; purine-nucleoside phosphorylase: Apar_0141.
* NAD+ <=> NADP+. ATP + NAD+ <=> ADP + NADP+ (R00104, EC 2.7.1.23). Catalysed by NAD+ kinase: Apar_0473.
* NAD+ <=> Nicotinamide. NAD+ + Histone N6-acetyl-L-lysine + H2O <=> Nicotinamide + Histone-L-lysine + O-Acetyl-ADP-ribose + H+ (R10633, EC 2.3.1.286). Catalysed by NAD-dependent protein deacetylase/lipoamidase: Apar_0295.
* NAD+ <=> Nicotinamide. NAD+ + Protein N6-acetyl-L-lysine + H2O <=> Nicotinamide + Protein lysine + O-Acetyl-ADP-ribose + H+ (R10634, EC 2.3.1.286). Catalysed by NAD-dependent protein deacetylase/lipoamidase: Apar_0295.
* dGDP <=> dGTP. dGTP + Pyruvate <=> dGDP + Phosphoenolpyruvate (R01858, EC 2.7.1.40). Catalysed by pyruvate kinase: Apar_1040.
* dGDP <=> dGMP. ATP + dGMP <=> ADP + dGDP (R02090, EC 2.7.4.8). Catalysed by guanylate kinase: Apar_0808.
* dCDP <=> dCMP. ATP + dCMP <=> ADP + dCDP (R01665, EC 2.7.4.25). Catalysed by pantoate ligase / CMP/dCMP kinase: Apar_0725.
* L-Alanine <=> D-Alanine (R00401, EC 5.1.1.1). Catalysed by alanine racemase: Apar_1245.
* Pyridoxamine phosphate <=> Pyridoxamine. ATP + Pyridoxamine <=> ADP + Pyridoxamine phosphate (R02493, EC 2.7.1.35). Catalysed by pyridoxine kinase: Apar_0030.
* Thymine <=> Thymidine. Thymidine + Orthophosphate <=> Thymine + 2-Deoxy-D-ribose 1-phosphate (R01570, EC 2.4.2.2). Catalysed by pyrimidine-nucleoside phosphorylase: Apar_0147.
* dTTP <=> dTMP. dTTP + H2O <=> dTMP + Diphosphate (R11323, EC 3.6.1.-). Catalysed by nucleoside triphosphate pyrophosphatase: Apar_0649.
* Thymidine <=> dTMP. dTMP + H2O <=> Thymidine + Orthophosphate (R01569, EC 3.1.3.89). Catalysed by 5'-deoxynucleotidase: Apar_0292.
* Maltose <=> D-Glucose. Amylose + n D-Glucose <=> n Maltose (R05196, EC 2.4.1.25). Catalysed by 4-alpha-glucanotransferase: Apar_0608.
* Tetrahydrobiopterin <=> 7,8-Dihydrobiopterin. Tetrahydrobiopterin + NADP+ <=> 7,8-Dihydrobiopterin + NADPH + H+ (R11765, EC 1.5.1.3). Catalysed by dihydrofolate reductase: Apar_0631.
* Molybdoenzyme molybdenum cofactor <=> Cytidylyl molybdenum cofactor. Molybdoenzyme molybdenum cofactor + CTP <=> Cytidylyl molybdenum cofactor + Diphosphate (R11582, EC 2.7.7.76). Catalysed by molybdenum cofactor cytidylyltransferase: Apar_0243.
* Propanoate <=> Propanoyl phosphate. ATP + Propanoate <=> ADP + Propanoyl phosphate (R01353, EC 2.7.2.1). Catalysed by acetate kinase: Apar_0644.
* D-Galactosamine 6-phosphate <=> D-Tagatose 6-phosphate. D-Galactosamine 6-phosphate + H2O <=> D-Tagatose 6-phosphate + Ammonia (R08365, EC 3.5.99.-). Catalysed by D-galactosamine 6-phosphate deaminase/isomerase: Apar_1062.
* D-Tagatose 6-phosphate <=> D-Tagatose 1,6-bisphosphate. D-Tagatose 6-phosphate + ATP <=> D-Tagatose 1,6-bisphosphate + ADP (R03236, EC 2.7.1.11, 2.7.1.144). Catalysed by tagatose 6-phosphate kinase: Apar_1069; ATP-dependent phosphofructokinase / diphosphate-dependent phosphofructokinase: Apar_0356, Apar_0357.
* D-Tagatose 1,6-bisphosphate <=> D-Glyceraldehyde 3-phosphate. D-Tagatose 1,6-bisphosphate <=> Glycerone phosphate + D-Glyceraldehyde 3-phosphate (R01069, EC 4.1.2.40). Catalysed by tagatose 1,6-diphosphate aldolase GatY/KbaY: Apar_1070.
* Glycerone <=> Glycerol. Glycerol + NAD+ <=> Glycerone + NADH + H+ (R01034, EC 1.1.1.6). Catalysed by glycerol dehydrogenase: Apar_0061.
* Putrescine <=> N-Acetylputrescine. Acetyl-CoA + Putrescine <=> CoA + N-Acetylputrescine (R01154, EC 2.3.1.57). Catalysed by diamine N-acetyltransferase: Apar_1167.
* 3,4-Dihydroxymandelaldehyde <=> 3,4-Dihydroxyphenylethyleneglycol. 3,4-Dihydroxyphenylethyleneglycol + NAD+ <=> 3,4-Dihydroxymandelaldehyde + NADH + H+ (R04880, EC 1.1.1.1). Catalysed by acetaldehyde dehydrogenase / alcohol dehydrogenase: Apar_0629.
* N-Methylhydantoin <=> N-Carbamoylsarcosine. ATP + N-Methylhydantoin + 2 H2O <=> ADP + Orthophosphate + N-Carbamoylsarcosine (R03187, EC 3.5.2.14). Catalysed by N-methylhydantoinase A: Apar_0161.
* 3'-Phosphoadenylyl sulfate <=> Adenylyl sulfate. 3'-Phosphoadenylyl sulfate + H2O <=> Adenylyl sulfate + Orthophosphate (R00508, EC 3.1.3.7). Catalysed by bifunctional oligoribonuclease and PAP phosphatase NrnA: Apar_0828.
* Galactitol <=> Galactitol 1-phosphate. Galactitol + Protein N(pi)-phospho-L-histidine <=> Galactitol 1-phosphate + Protein histidine (R05570, EC 2.7.1.200). Catalysed by galactitol PTS system EIIA component: Apar_0154; galactitol PTS system EIIB component: Apar_0151; galactitol PTS system EIIC component: Apar_0152.
* UDP-L-arabinose <=> UDP-L-arabinofuranose (R09009, EC 5.4.99.9). Catalysed by UDP-galactopyranose mutase: Apar_0647.
* Lactose <=> alpha-D-Glucose + D-Galactose. Lactose + H2O <=> alpha-D-Glucose + D-Galactose (R01678, EC 3.2.1.23). Catalysed by beta-galactosidase: Apar_0102.
* sn-Glycerol 3-phosphate <=> Glycerone phosphate. sn-Glycerol 3-phosphate + NAD+ <=> Glycerone phosphate + NADH + H+ (R00842, EC 1.1.1.94). Catalysed by glycerol-3-phosphate dehydrogenase (NAD(P)+): Apar_0730.
* sn-Glycerol 3-phosphate <=> Glycerone phosphate. sn-Glycerol 3-phosphate + NADP+ <=> Glycerone phosphate + NADPH + H+ (R00844, EC 1.1.1.94). Catalysed by glycerol-3-phosphate dehydrogenase (NAD(P)+): Apar_0730.
* sn-Glycerol 3-phosphate <=> 1-Acyl-sn-glycerol 3-phosphate. Acyl phosphate + sn-Glycerol 3-phosphate <=> 1-Acyl-sn-glycerol 3-phosphate + Orthophosphate (R12241, EC 2.3.1.275). Catalysed by acyl phosphate:glycerol-3-phosphate acyltransferase: Apar_0729.
* N-Acetyl-D-glucosamine 6-phosphate <=> D-Glucosamine 6-phosphate. N-Acetyl-D-glucosamine 6-phosphate + H2O <=> D-Glucosamine 6-phosphate + Acetate (R02059, EC 3.5.1.25). Catalysed by N-acetylglucosamine-6-phosphate deacetylase: Apar_1061.
* N-Acetyl-D-glucosamine 6-phosphate <=> N-Acetyl-D-mannosamine 6-phosphate (R02087, EC 5.1.3.9). Catalysed by N-acylglucosamine-6-phosphate 2-epimerase: Apar_0927.
* N-Acetyl-D-glucosamine 6-phosphate <=> N-Acetylmuramic acid 6-phosphate. (R)-Lactate + N-Acetyl-D-glucosamine 6-phosphate <=> N-Acetylmuramic acid 6-phosphate + H2O (R08555, EC 4.2.1.126). Catalysed by N-acetylmuramic acid 6-phosphate etherase: Apar_1199.
* CDP-diacylglycerol <=> Phosphatidylglycerophosphate. CDP-diacylglycerol + sn-Glycerol 3-phosphate <=> CMP + Phosphatidylglycerophosphate (R01801, EC 2.7.8.5). Catalysed by CDP-diacylglycerol---glycerol-3-phosphate 3-phosphatidyltransferase: Apar_0782.
* Phosphatidylglycerophosphate <=> Phosphatidylglycerol. Phosphatidylglycerophosphate + H2O <=> Phosphatidylglycerol + Orthophosphate (R02029, EC 3.1.3.27). Catalysed by phosphatidylglycerophosphatase: Apar_0460.
* CDP-diacylglycerol + Phosphatidylglycerol <=> Cardiolipin. Phosphatidylglycerol + CDP-diacylglycerol <=> Cardiolipin + CMP (R02030, EC 2.7.8.41). Catalysed by cardiolipin synthase (CMP-forming): Apar_0749.
* D-Glucose 6-phosphate <=> D-Glucose. ATP + D-Glucose <=> ADP + D-Glucose 6-phosphate (R00299, EC 2.7.1.2). Catalysed by glucokinase: Apar_0320, Apar_0928.
* D-Glucose 6-phosphate <=> D-Fructose 6-phosphate (R00771, EC 5.3.1.9). Catalysed by glucose-6-phosphate isomerase: Apar_1318.
* Lactosylceramide <=> Glucosylceramide. Lactosylceramide + H2O <=> Glucosylceramide + D-Galactose (R03355, EC 3.2.1.23). Catalysed by beta-galactosidase: Apar_0102.
* Glutathione disulfide <=> Glutathione. Hydrogen peroxide + 2 Glutathione <=> Glutathione disulfide + 2 H2O (R00274, EC 1.11.1.9). Catalysed by glutathione peroxidase: Apar_0968.
* 4-Hydroxy-2-oxoglutarate <=> Glyoxylate. 4-Hydroxy-2-oxoglutarate <=> Pyruvate + Glyoxylate (R00470, EC 4.1.3.42). Catalysed by 2-dehydro-3-deoxyphosphogluconate aldolase / (4S)-4-hydroxy-2-oxoglutarate aldolase: Apar_0664, Apar_1280.
* L-Asparagine <=> L-Aspartate. ATP + L-Aspartate + Ammonia <=> AMP + Diphosphate + L-Asparagine (R00483, EC 6.3.1.1). Catalysed by aspartate--ammonia ligase: Apar_0084.
* L-Asparagine <=> L-Aspartate. L-Asparagine + H2O <=> L-Aspartate + Ammonia (R00485, EC 3.5.1.1). Catalysed by L-asparaginase: Apar_0303.
* ITP <=> IMP. ITP + H2O <=> IMP + Diphosphate (R00720, EC 3.6.1.66). Catalysed by XTP/dITP diphosphohydrolase: Apar_0166.
* Ethanol <=> Acetaldehyde. Ethanol + NAD+ <=> Acetaldehyde + NADH + H+ (R00754, EC 1.1.1.1). Catalysed by acetaldehyde dehydrogenase / alcohol dehydrogenase: Apar_0629.
* D-Ribose <=> D-Ribose 5-phosphate. ATP + D-Ribose <=> ADP + D-Ribose 5-phosphate (R01051, EC 2.7.1.15). Catalysed by ribokinase: Apar_1193.
* ADP-ribose <=> D-Ribose 5-phosphate. ADP-ribose + H2O <=> AMP + D-Ribose 5-phosphate (R01054, EC 3.6.1.13, 3.6.1.-). Catalysed by ADP-ribose diphosphatase: Apar_0027.
* Butanal <=> Butanoyl-CoA. Butanal + CoA + NAD+ <=> Butanoyl-CoA + NADH + H+ (R01172, EC 1.2.1.10). Catalysed by acetaldehyde dehydrogenase / alcohol dehydrogenase: Apar_0629.
* O-Acetyl-L-homoserine <=> L-Homocysteine. O-Acetyl-L-homoserine + Hydrogen sulfide <=> L-Homocysteine + Acetate (R01287, EC 2.5.1.49). Catalysed by O-acetylhomoserine (thiol)-lyase: Apar_0372.
* Deoxycytidine <=> dCMP. dCMP + H2O <=> Deoxycytidine + Orthophosphate (R01664, EC 3.1.3.89). Catalysed by 5'-deoxynucleotidase: Apar_0292.
* (R)-S-Lactoylglutathione <=> (R)-Lactate. (R)-S-Lactoylglutathione + H2O <=> Glutathione + (R)-Lactate (R01736, EC 3.1.2.6). Catalysed by hydroxyacylglutathione hydrolase: Apar_1268.
* O-Acetyl-L-homoserine <=> L-Homoserine. Acetyl-CoA + L-Homoserine <=> CoA + O-Acetyl-L-homoserine (R01776, EC 2.3.1.31). Catalysed by homoserine O-succinyltransferase/O-acetyltransferase: Apar_0075.
* O-Acetyl-L-homoserine <=> L-Homocysteine. O-Acetyl-L-homoserine + Thiosulfate + Thioredoxin + H+ <=> L-Homocysteine + Sulfite + Thioredoxin disulfide + Acetate (R02026). Catalysed by O-acetylhomoserine (thiol)-lyase: Apar_0372.
* (S)-Lactaldehyde <=> Methylglyoxal. (S)-Lactaldehyde + NAD+ <=> Methylglyoxal + NADH + H+ (R10715, EC 1.1.1.6). Catalysed by glycerol dehydrogenase: Apar_0061.
* Nicotinamide-beta-riboside <=> Nicotinamide. Nicotinamide-beta-riboside + Orthophosphate <=> Nicotinamide + alpha-D-Ribose 1-phosphate (R02294, EC 2.4.2.1). Catalysed by purine-nucleoside phosphorylase: Apar_0977; purine-nucleoside phosphorylase: Apar_0141.
* Nicotinamide D-ribonucleotide <=> NAD+. ATP + Nicotinamide D-ribonucleotide <=> Diphosphate + NAD+ (R00137, EC 2.7.7.18). Catalysed by nicotinate-nucleotide adenylyltransferase: Apar_0684.
* Nicotinamide D-ribonucleotide <=> Nicotinate D-ribonucleotide. Nicotinamide D-ribonucleotide + H2O <=> Nicotinate D-ribonucleotide + Ammonia (R02322, EC 3.5.1.42). Catalysed by nicotinamide-nucleotide amidase: Apar_0781.
* Deoxycytidine <=> Deoxyuridine. Deoxycytidine + H2O <=> Deoxyuridine + Ammonia (R02485, EC 3.5.4.5). Catalysed by cytidine deaminase: Apar_0146.
* Deoxyuridine <=> dUMP. dUMP + H2O <=> Deoxyuridine + Orthophosphate (R02102, EC 3.1.3.89). Catalysed by 5'-deoxynucleotidase: Apar_0292.
* Deoxyuridine <=> Uracil. Deoxyuridine + Orthophosphate <=> Uracil + 2-Deoxy-D-ribose 1-phosphate (R02484, EC 2.4.2.2, 2.4.2.1). Catalysed by pyrimidine-nucleoside phosphorylase: Apar_0147; purine-nucleoside phosphorylase: Apar_0977; purine-nucleoside phosphorylase: Apar_0141.
* (R)-S-Lactoylglutathione <=> Methylglyoxal. (R)-S-Lactoylglutathione <=> Glutathione + Methylglyoxal (R02530, EC 4.4.1.5). Catalysed by lactoylglutathione lyase: Apar_0760, Apar_1204.
* beta-D-Fructose 6-phosphate <=> alpha-D-Glucose 6-phosphate. alpha-D-Glucose 6-phosphate <=> beta-D-Fructose 6-phosphate (R02740, EC 5.3.1.9). Catalysed by glucose-6-phosphate isomerase: Apar_1318.
* 2-Deoxy-D-ribose 1-phosphate <=> 2-Deoxy-D-ribose 5-phosphate (R02749, EC 5.4.2.7). Catalysed by phosphopentomutase: Apar_0140.
* 2-Deoxy-D-ribose 5-phosphate <=> D-Glyceraldehyde 3-phosphate. 2-Deoxy-D-ribose 5-phosphate <=> D-Glyceraldehyde 3-phosphate + Acetaldehyde (R01066, EC 4.1.2.4). Catalysed by deoxyribose-phosphate aldolase: Apar_0134.
* 2-Deoxy-D-ribose 5-phosphate <=> Deoxyribose. 2-Deoxy-D-ribose 5-phosphate + ADP <=> Deoxyribose + ATP (R02750, EC 2.7.1.15). Catalysed by ribokinase: Apar_1193.
* UDP-N-acetylmuramoyl-L-alanine <=> UDP-N-acetylmuramoyl-L-alanyl-D-glutamate. ATP + UDP-N-acetylmuramoyl-L-alanine + D-Glutamate <=> ADP + Orthophosphate + UDP-N-acetylmuramoyl-L-alanyl-D-glutamate (R02783, EC 6.3.2.9). Catalysed by UDP-N-acetylmuramoylalanine--D-glutamate ligase: Apar_0483.
* UDP-N-acetylmuramoyl-L-alanyl-gamma-D-glutamyl-L-lysine <=> UDPMurNAc(oyl-L-Ala-D-gamma-Glu-L-Lys-D-Ala-D-Ala). ATP + UDP-N-acetylmuramoyl-L-alanyl-gamma-D-glutamyl-L-lysine + D-Alanyl-D-alanine <=> ADP + Orthophosphate + UDPMurNAc(oyl-L-Ala-D-gamma-Glu-L-Lys-D-Ala-D-Ala) (R04573, EC 6.3.2.10). Catalysed by UDP-N-acetylmuramoyl-tripeptide--D-alanyl-D-alanine ligase: Apar_0481.
* UDPMurNAc(oyl-L-Ala-D-gamma-Glu-L-Lys-D-Ala-D-Ala) <=> MurAc(oyl-L-Ala-D-gamma-Glu-L-Lys-D-Ala-D-Ala)-diphospho-undecaprenol. UDPMurNAc(oyl-L-Ala-D-gamma-Glu-L-Lys-D-Ala-D-Ala) + di-trans,poly-cis-Undecaprenyl phosphate <=> UMP + MurAc(oyl-L-Ala-D-gamma-Glu-L-Lys-D-Ala-D-Ala)-diphospho-undecaprenol (R05629, EC 2.7.8.13). Catalysed by phospho-N-acetylmuramoyl-pentapeptide-transferase: Apar_0482.
* MurAc(oyl-L-Ala-D-gamma-Glu-L-Lys-D-Ala-D-Ala)-diphospho-undecaprenol <=> Undecaprenyl-diphospho-N-acetylmuramoyl-(N-acetylglucosamine)-L-alanyl-gamma-D-glutamyl-L-lysyl-D-alanyl-D-alanine. MurAc(oyl-L-Ala-D-gamma-Glu-L-Lys-D-Ala-D-Ala)-diphospho-undecaprenol + UDP-N-acetyl-alpha-D-glucosamine <=> Undecaprenyl-diphospho-N-acetylmuramoyl-(N-acetylglucosamine)-L-alanyl-gamma-D-glutamyl-L-lysyl-D-alanyl-D-alanine + UDP (R05662, EC 2.4.1.227). Catalysed by UDP-N-acetylglucosamine--N-acetylmuramyl-(pentapeptide) pyrophosphoryl-undecaprenol N-acetylglucosamine transferase: Apar_0485.
* Undecaprenyl-diphospho-N-acetylmuramoyl-(N-acetylglucosamine)-L-alanyl-gamma-D-glutamyl-L-lysyl-D-alanyl-D-alanine <=> Undecaprenyl-diphospho-N-acetylmuramoyl-(N-acetylglucosamine)-L-alanyl-D-isoglutaminyl-L-lysyl-D-alanyl-D-alanine. ATP + Undecaprenyl-diphospho-N-acetylmuramoyl-(N-acetylglucosamine)-L-alanyl-gamma-D-glutamyl-L-lysyl-D-alanyl-D-alanine + Ammonia <=> ADP + Orthophosphate + Undecaprenyl-diphospho-N-acetylmuramoyl-(N-acetylglucosamine)-L-alanyl-D-isoglutaminyl-L-lysyl-D-alanyl-D-alanine (R05030, EC 6.3.5.13). Catalysed by lipid II isoglutaminyl synthase (glutamine-hydrolysing): Apar_1326; lipid II isoglutaminyl synthase (glutamine-hydrolysing): Apar_1327.
* XTP <=> Xanthosine 5'-phosphate. XTP + H2O <=> Xanthosine 5'-phosphate + Diphosphate (R02720, EC 3.6.1.66). Catalysed by XTP/dITP diphosphohydrolase: Apar_0166.
* Pantetheine <=> Pantetheine 4'-phosphate. ATP + Pantetheine <=> ADP + Pantetheine 4'-phosphate (R02971, EC 2.7.1.33). Catalysed by type III pantothenate kinase: Apar_0113.
* 3-Mercaptolactate <=> Mercaptopyruvate. 3-Mercaptolactate + NAD+ <=> Mercaptopyruvate + NADH + H+ (R03104, EC 1.1.1.27). Catalysed by L-lactate dehydrogenase: Apar_0054.
* UDP-N-acetylmuramoyl-L-alanine <=> UDP-N-acetylmuramate. ATP + UDP-N-acetylmuramate + L-Alanine <=> ADP + Orthophosphate + UDP-N-acetylmuramoyl-L-alanine (R03193, EC 6.3.2.8). Catalysed by UDP-N-acetylmuramate--alanine ligase: Apar_0486.
* Pseudouridine <=> Pseudouridine 5'-phosphate. ATP + Pseudouridine <=> ADP + Pseudouridine 5'-phosphate (R03315, EC 2.7.1.83). Catalysed by pseudouridine kinase: Apar_0139.
* Carbamate <=> Carbamoyl phosphate. ATP + Carbamate <=> ADP + Carbamoyl phosphate (R01395, EC 2.7.2.2, 6.3.5.5). Catalysed by carbamate kinase: Apar_0242; carbamoyl-phosphate synthase large subunit: Apar_0613; carbamoyl-phosphate synthase small subunit: Apar_0612.
* D-Allose 6-phosphate <=> D-Allulose 6-phosphate (R09030, EC 5.3.1.6). Catalysed by ribose 5-phosphate isomerase B: Apar_1307.
* L-Selenocysteine <=> L-Alanine + Hydrogen selenide. L-Selenocysteine + Reduced acceptor <=> Hydrogen selenide + L-Alanine + Acceptor (R03599, EC 4.4.1.16). Catalysed by cysteine desulfurase / selenocysteine lyase: Apar_0399.
* Hydrogen selenide <=> Selenophosphoric acid. ATP + Hydrogen selenide + H2O <=> AMP + Selenophosphoric acid + Orthophosphate (R03595, EC 2.7.9.3). Catalysed by selenide, water dikinase: Apar_0252.
* (2S,3S)-3-Hydroxy-2-methylbutanoyl-CoA <=> 2-Methylacetoacetyl-CoA. (2S,3S)-3-Hydroxy-2-methylbutanoyl-CoA + NAD+ <=> 2-Methylacetoacetyl-CoA + NADH + H+ (R04203, EC 1.1.1.35). Catalysed by 3-hydroxyacyl-CoA dehydrogenase: Apar_0174.
* L-Selenocystathionine <=> Selenohomocysteine. L-Selenocystathionine + H2O <=> Selenohomocysteine + Ammonia + Pyruvate (R04941, EC 4.4.1.13). Catalysed by cysteine-S-conjugate beta-lyase: Apar_0598.
* L-Selenomethionine <=> Selenomethionyl-tRNA(Met). ATP + L-Selenomethionine + tRNA(Met) <=> AMP + Diphosphate + Selenomethionyl-tRNA(Met) (R04773, EC 6.1.1.10). Catalysed by methionyl-tRNA synthetase: Apar_0881, Apar_1085.
* trans-3-Chloroallyl aldehyde <=> trans-3-Chloro-2-propene-1-ol. trans-3-Chloro-2-propene-1-ol + NAD+ <=> trans-3-Chloroallyl aldehyde + NADH + H+ (R05233, EC 1.1.1.1). Catalysed by acetaldehyde dehydrogenase / alcohol dehydrogenase: Apar_0629.
* cis-3-Chloroallyl aldehyde <=> cis-3-Chloro-2-propene-1-ol. cis-3-Chloro-2-propene-1-ol + NAD+ <=> cis-3-Chloroallyl aldehyde + NADH + H+ (R05234, EC 1.1.1.1). Catalysed by acetaldehyde dehydrogenase / alcohol dehydrogenase: Apar_0629.
* N-Acetyl-D-galactosamine <=> N-Acetyl-D-galactosamine 6-phosphate. N-Acetyl-D-galactosamine + Protein N(pi)-phospho-L-histidine <=> N-Acetyl-D-galactosamine 6-phosphate + Protein histidine (R08366, EC 2.7.1.-). Catalysed by N-acetylgalactosamine PTS system EIIA component: Apar_1068, Apar_1317; N-acetylgalactosamine PTS system EIIB component: Apar_1066; N-acetylgalactosamine PTS system EIIC component: Apar_1065; N-acetylgalactosamine PTS system EIID component: Apar_1064.
* D-Galactosamine <=> D-Galactosamine 6-phosphate. D-Galactosamine + Protein N(pi)-phospho-L-histidine <=> D-Galactosamine 6-phosphate + Protein histidine (R08367, EC 2.7.1.-). Catalysed by N-acetylgalactosamine PTS system EIIA component: Apar_1068, Apar_1317.
* Propan-2-ol <=> Acetone. Acetone + NADPH + H+ <=> Propan-2-ol + NADP+ (R01550, EC 1.1.1.80). Catalysed by isopropanol dehydrogenase (NADP+): Apar_1228.
* Propane-1,2-diol <=> Hydroxyacetone. Propane-1,2-diol + NAD+ <=> Hydroxyacetone + NADH + H+ (R10717, EC 1.1.1.6). Catalysed by glycerol dehydrogenase: Apar_0061.
* (S)-2-Aminobutanoate <=> 2-Oxobutanoate. (S)-2-Aminobutanoate + 2-Oxoglutarate <=> 2-Oxobutanoate + L-Glutamate (R10991, EC 2.6.1.42). Catalysed by branched-chain amino acid aminotransferase: Apar_1071.
* Acyl-[acyl-carrier protein] <=> Acyl phosphate. Acyl-[acyl-carrier protein] + Orthophosphate <=> Acyl phosphate + Acyl-carrier protein (R12240, EC 2.3.1.274). Catalysed by phosphate acyltransferase: Apar_0854.

[Other genes on the map]
* Apar_1304: ATP synthase F0, A subunit [K02108]
* Apar_1302: ATP synthase F0, B subunit [K02109]
* Apar_1303: H+transporting two-sector ATPase C subunit [K02110]
* Apar_1300: ATP synthase F1, alpha subunit [K02111; EC 7.1.2.2, 7.2.2.1]
* Apar_1298: ATP synthase F1, beta subunit [K02112; EC 7.1.2.2, 7.2.2.1]
* Apar_1301: H+transporting two-sector ATPase delta (OSCP) subunit [K02113]
* Apar_1297: ATP synthase F1, epsilon subunit [K02114]
* Apar_1299: ATP synthase F1, gamma subunit [K02115]
* Apar_0167: glucosamine-6-phosphate isomerase [K02564; EC 3.5.99.6]
* Apar_0480: Peptidoglycan glycosyltransferase [K03587; EC 3.4.16.4]
* Apar_0673: penicillin-binding protein 2 [K05515; EC 3.4.16.4]
* Apar_0750: Serine-type D-Ala-D-Ala carboxypeptidase [K07258; EC 3.4.16.4]
* Apar_1010: penicillin-binding protein, 1A family [K21464; EC 2.4.99.28, 3.4.16.4]
* Apar_1201: beta-lactamase [K21469; EC 3.4.16.4]

[Modules complete in this genome]
* Glycolysis, core module involving three-carbon compounds (M00002)
* PRPP biosynthesis, ribose-5P => PRPP (M00005)
* Glycolysis (Embden-Meyerhof pathway), glucose => pyruvate (M00001)
* Pentose phosphate pathway, non-oxidative phase, fructose-6P => ribose-5P (M00007)
* Threonine biosynthesis, aspartate => homoserine => threonine (M00018)
* Coenzyme A biosynthesis, pantothenate => CoA (M00120)
* UDP-Glc biosynthesis, Glc => UDP-Glc (M00549)
* Galactose degradation, Leloir pathway, galactose => alpha-D-glucose-1P (M00632)
* UDP-Gal biosynthesis, Gal => UDP-Gal (M00554)
* F-type ATPase, prokaryotes and chloroplasts (M00157)
* Phosphate acetyltransferase-acetate kinase pathway, acetyl-CoA => acetate (M00579)
* Pyruvate oxidation, pyruvate => acetyl-CoA (M00307)
* dTDP-L-Rha biosynthesis, Glc-1P => dTDP-L-Rha (M00793)
* Glycogen biosynthesis, glucose-1P => glycogen/starch (M00854)
* UDP-GlcNAc biosynthesis, prokaryotes, Fru-6P => UDP-GlcNAc (M00909)
* UDP-MurNAc biosynthesis, Fru-6P => UDP-MurNAc (M00995)
* UDP-Galf biosynthesis, UDP-Glc => UDP-Galf (M01004)

[Related pathways]
* Glycolysis / Gluconeogenesis; Pentose phosphate pathway; Pentose and glucuronate interconversions; Fructose and mannose metabolism; Galactose metabolism; Ascorbate and aldarate metabolism; Fatty acid elongation; Fatty acid degradation; Oxidative phosphorylation; Arginine biosynthesis; Purine metabolism; Pyrimidine metabolism; Alanine, aspartate and glutamate metabolism; Glycine, serine and threonine metabolism; Monobactam biosynthesis; Cysteine and methionine metabolism; Valine, leucine and isoleucine degradation; Valine, leucine and isoleucine biosynthesis; Lysine biosynthesis; Arginine and proline metabolism; Tyrosine metabolism; Phenylalanine, tyrosine and tryptophan biosynthesis; beta-Alanine metabolism; Taurine and hypotaurine metabolism; Selenocompound metabolism; Cyanoamino acid metabolism; D-Amino acid metabolism; Glutathione metabolism; Starch and sucrose metabolism; Other glycan degradation; Amino sugar and nucleotide sugar metabolism; Streptomycin biosynthesis; Polyketide sugar unit biosynthesis; Acarbose and validamycin biosynthesis; O-Antigen nucleotide sugar biosynthesis; Peptidoglycan biosynthesis; Teichoic acid biosynthesis; Glycerolipid metabolism; Glycerophospholipid metabolism; Pyruvate metabolism; Chloroalkane and chloroalkene degradation; Naphthalene degradation; Glyoxylate and dicarboxylate metabolism; Propanoate metabolism; Butanoate metabolism; One carbon pool by folate; Methane metabolism; Carbon fixation by Calvin cycle; Other carbon fixation pathways; Thiamine metabolism; Riboflavin metabolism; Vitamin B6 metabolism; Nicotinate and nicotinamide metabolism; Pantothenate and CoA biosynthesis; Folate biosynthesis; Porphyrin metabolism; Terpenoid backbone biosynthesis; Nitrogen metabolism; Sulfur metabolism
